Organism: Bos taurus
Category: Metabolite Pathway / Metabolic
Propagated by homology from SMP0033524

## Description
A triglyceride (TG, triacylglycerol, TAG, or triacylglyceride) is an ester derived from glycerol and three fatty acids. Triglycerides are the main constituents of body fat in humans and other animals, as well as vegetable fat. They are also present in the blood to enable the bidirectional transference of adipose fat and blood glucose from the liver, and are a major component of human skin oils. (Wikipedia) De novo biosynthesis of triglycerides is also known as the phosphatidic acid pathway, and it is mainly associated with the liver and adipose tissue. All membrane-localized enzymes are coloured dark green in the image. First, dihydroxyacetone phosphate (or glycerone phosphate) from glycolysis is used by the cytosolic enzyme glycerol-3-phosphate dehydrogenase [NAD(+)] to synthesize sn-glycerol 3-phosphate. Second, the mitochondrial outer membrane enzyme glycerol-3-phosphate acyltransferase esterifies an acyl-group to the sn-1 position of sn-glycerol 3-phosphate to form 1-acyl-sn-glycerol 3-phosphate (lysophosphatidic acid or LPA). The next three steps are localized to the endoplasmic reticulum membrane. The enzyme 1-acyl-sn-glycerol-3-phosphate acyltransferase converts LPA into phosphatidic acid (1,2-diacyl-sn-glycerol 3-phosphate) by esterifying an acyl-group to the sn-2 position of the glycerol backbone. Next, magnesium-dependent phosphatidate phosphatase catalyzes the conversion of phosphatidic acid into diacylglycerol. Last, the enzyme diacylglycerol O-acyltransferase synthesizes triacylglycerol from diacylglycerol and a fatty acyl-CoA.

## Reactions among these elements
1. Dihydroxyacetone phosphate + NADH => Glycerol 3-phosphate + NAD; catalysed by Glycerol-3-phosphate dehydrogenase [NAD(+)], cytoplasmic (GPD1)
2. Nonadecanoyl-CoA + Glycerol 3-phosphate => Coenzyme A + LysoPA(19:0/0:0); catalysed by Glycerol-3-phosphate acyltransferase (GNPAT), glycerol-3-phosphate acyltransferase
3. LysoPA(19:0/0:0) + Isoheneicosanoyl-CoA => Coenzyme A + PA(19:0/i-21:0); catalysed by 1-Acyl-sn-glycerol-3-phosphate acyltransferase (AGPAT1)
4. PA(19:0/i-21:0) + Water => DG(19:0/i-21:0/0:0) + Phosphate; catalysed by Phosphatidate phosphatase
5. DG(19:0/i-21:0/0:0) + Docosanoyl-CoA => TG(19:0/i-21:0/22:0) + Coenzyme A; catalysed by Diacylglycerol O-acyltransferase

## Proteins
Glycerol-3-phosphate dehydrogenase [NAD(+)], cytoplasmic (GPD1, Q5EA88)

## Metabolites
Coenzyme A; DG(19:0/i-21:0/0:0); Dihydroxyacetone phosphate; Docosanoyl-CoA; Glycerol 3-phosphate; Hydrogen Ion; Isoheneicosanoyl-CoA; LysoPA(19:0/0:0); NAD; NADH; Nonadecanoyl-CoA; PA(19:0/i-21:0); Phosphate; TG(19:0/i-21:0/22:0); Water

## References
PMID 16305752, PMID 16276094, PMID 11860120, PMID 19393038, PMID 11827942, PMID 12077321

Pathway: De Novo Triacylglycerol Biosynthesis TG(19:0/i-21:0/22:0) (SMP0159640)